Pseudomonas_E_yamanorum_MAG_01_testmultiplegenomes (TheMEMOLab/SalmonMicrobialGenomeAtlas_SMGA): Lipopolysaccharide biosynthesis
Organism: an organism or community that the file does not name
29 reactions and 9 genes.

1. 3-Deoxy-D-manno-octulosonate synthase (KDOS)
   D-Arabinose + Pyruvate => 3-Deoxy-D-manno-2-octulosonate  (cytosol)

2. 3-deoxy-manno-octulosonate cytidylyltransferase (KDOCT2), EC 2.7.7.38
   CTP + 3-Deoxy-D-manno-2-octulosonate => CMP-3-deoxy-D-manno-octulosonate + Diphosphate  (cytosol)

3. 3-deoxy-D-manno-octulosonic acid transferase (CDOSKT)
   CMP-3-deoxy-D-manno-octulosonate + KDO-lipid IV(A) <=> CMP + H+ + KDO(2)-lipid IV(A)  (cytosol)

4. Endotoxin Synthesis (lauroyl transferase) (EDTXS1), EC 2.3.1.241
   Dodecanoyl-ACP (n-C12:0ACP) + KDO(2)-lipid IV(A) => acyl carrier protein + KDO(2)-lipid IV(A) with laurate  (cytosol)
   Genes: Pseudomonas_E_yamanorum_MAG_01__testmultiplegenomes.RAST.CDS.118

5. Endotoxin Synthesis (myristoyl transferase) (EDTXS2), EC 2.3.1.243
   KDO(2)-lipid IV(A) with laurate + Myristoyl-ACP (n-C14:0ACP) => acyl carrier protein + KDO(2)-lipid (A)  (cytosol)

6. heptosyltransferase I (LPS core synthesis) (HEPT1), EC 2.4
   ADP-L-glycero-D-manno-heptose + KDO(2)-lipid (A) => ADP + H+ + heptosyl-kdo2-lipidA  (cytosol)
   Genes: Pseudomonas_E_yamanorum_MAG_01__testmultiplegenomes.RAST.CDS.2712

7. heptosyltransferase II (LPS core synthesis) (HEPT2), EC 2
   ADP-L-glycero-D-manno-heptose + heptosyl-kdo2-lipidA => ADP + H+ + heptosyl-heptosyl-kdo2-lipidA  (cytosol)
   Genes: Pseudomonas_E_yamanorum_MAG_01__testmultiplegenomes.RAST.CDS.2713

8. LPS heptose kinase I (LPS core synthesis) (HEPK1)
   ATP + heptosyl-heptosyl-kdo2-lipidA => ADP + H+ + phospho-heptosyl-heptosyl-kdo2-lipidA  (cytosol)
   Genes: Pseudomonas_E_yamanorum_MAG_01__testmultiplegenomes.RAST.CDS.2710

9. heptosyltransferase III (LPS core synthesis) (HEPT3)
   ADP-L-glycero-D-manno-heptose + phospho-heptosyl-heptosyl-kdo2-lipidA => ADP + H+ + heptosyl-phospho-heptosyl-heptosyl-kdo2-lipidA  (cytosol)

10. LPS heptose kinase II (LPS core synthesis) (HEPK2)
   ATP + heptosyl-phospho-heptosyl-heptosyl-kdo2-lipidA => ADP + H+ + phospho-heptosyl-phospho-heptosyl-heptosyl-kdo2-lipidA  (cytosol)

11. 3-deoxy-D-manno-octulosonic acid transferase III (LPS core biosynthesis) (MOAT3C)
   CMP-3-deoxy-D-manno-octulosonate + phospho-heptosyl-phospho-heptosyl-heptosyl-kdo2-lipidA => CMP + H+ + kdo-phospho-heptosyl-phospho-heptosyl-heptosyl-kdo2-lipidA  (cytosol)

12. rhamnosyltransferase I (LPS core biosynthesis) (RHAT1)
   dTDP-L-rhamnose + kdo-phospho-heptosyl-phospho-heptosyl-heptosyl-kdo2-lipidA => dTDP + H+ + inner core oligosaccharide lipid A (E coli)  (cytosol)

13. glucosyltransferase I (LPS core synthesis) (GLCTR1)
   inner core oligosaccharide lipid A (E coli) + UDPglucose => glucosyl-inner core oligosaccharide lipid A + H+ + UDP  (cytosol)

14. galactosyltransferase I (LPS core synthesis) (GALT1)
   glucosyl-inner core oligosaccharide lipid A + UDPglucose => galactosyl-glucosyl-inner core oligosaccharide lipid A + H+ + UDP  (cytosol)

15. glucosyltransferase II (LPS core synthesis) (GLCTR2)
   galactosyl-glucosyl-inner core oligosaccharide lipid A + UDPglucose => glucosyl-galactosyl-glucosyl-inner core oligosaccharide lipid A + H+ + UDP  (cytosol)

16. glucosyltransferase III (LPS core synthesis) (GLCTR3)
   glucosyl-galactosyl-glucosyl-inner core oligosaccharide lipid A + UDPglucose => glucosyl-glucosyl-galactosyl-glucosyl-inner core oligosaccharide lipid A + H+ + UDP  (cytosol)

17. heptosyltransferase IV (LPS core synthesis) (HEPT4), EC 2.4.1.56
   ADP-L-glycero-D-manno-heptose + glucosyl-glucosyl-galactosyl-glucosyl-inner core oligosaccharide lipid A => ADP + core oligosaccharide lipid A + H+  (cytosol)

18. 3-deoxy-D-manno-octulosonic acid transferase (MOAT), EC 2.4.99.12
   CMP-3-deoxy-D-manno-octulosonate + 2,3,23-Tetrakis(beta-hydroxymyristoyl)-D-glucosaminyl-1,6-beta-D-glucosamine 1,4-bisphosphate => CMP + H+ + KDO-lipid IV(A)  (cytosol)

19. sedoheptulose 7-phosphate isomerase (reversible) (S7PIr)
   Sedoheptulose 7-phosphate <=> D-Glycero-D-manno-heptose 7-phosphate  (cytosol)

20. D-glycero-D-manno-heptose 7-phosphate kinase (GMHEPK)
   ATP + D-Glycero-D-manno-heptose 7-phosphate => ADP + D-Glycero-D-manno-heptose 1,7-bisphosphate + H+  (cytosol)
   Genes: Pseudomonas_E_yamanorum_MAG_01__testmultiplegenomes.RAST.CDS.2696 or Pseudomonas_E_yamanorum_MAG_01__testmultiplegenomes.RAST.CDS.2696

21. D-glycero-D-manno-heptose 1,7-bisphosphate phosphatase (GMHEPPA)
   D-Glycero-D-manno-heptose 1,7-bisphosphate + H2O => D-Glycero-D-manno-heptose 1-phosphate + phosphate  (cytosol)

22. D-glycero-D-manno-hepose 1-phosphate adenyltransferase (GMHEPAT), EC 2.7.7.70
   ATP + D-Glycero-D-manno-heptose 1-phosphate + H+ => ADP-D-glycero-D-manno-heptose + Diphosphate  (cytosol)
   Genes: Pseudomonas_E_yamanorum_MAG_01__testmultiplegenomes.RAST.CDS.2696 or Pseudomonas_E_yamanorum_MAG_01__testmultiplegenomes.RAST.CDS.2696

23. ADP-D-glycero-D-manno-heptose epimerase (AGMHE), EC 5.1.3.20
   ADP-D-glycero-D-manno-heptose => ADP-L-glycero-D-manno-heptose  (cytosol)

24. dTDP-4-dehydrorhamnose reductase, reversible (TDPDRRr)
   dTDP-4-dehydro-6-deoxy-L-mannose(2-) + H+ + NADPH <=> dTDP-L-rhamnose + NADP+  (cytosol)
   Genes: Pseudomonas_E_yamanorum_MAG_01__testmultiplegenomes.RAST.CDS.2867

25. UDP-3-O-acetylglucosamine deacetylase (UHGADA), EC 3.5.1.108
   H2O + UDP-3-O-(3-hydroxytetradecanoyl)-N-acetylglucosamine => Acetate + UDP-3-O-(3-hydroxytetradecanoyl)-D-glucosamine  (cytosol)
   Genes: Pseudomonas_E_yamanorum_MAG_01__testmultiplegenomes.RAST.CDS.2995

26. UDP-3-O-(3-hydroxymyristoyl)glucosamine acyltransferase (U23GAAT), EC 2.3.1.191
   (R)-3-Hydroxytetradecanoyl-[acyl-carrier protein] + UDP-3-O-(3-hydroxytetradecanoyl)-D-glucosamine => acyl carrier protein + H+ + UDP-2,3-bis(3-hydroxytetradecanoyl)glucosamine  (cytosol)
   Genes: Pseudomonas_E_yamanorum_MAG_01__testmultiplegenomes.RAST.CDS.1897

27. Lipid A disaccaride synthase (LPADSS), EC 2.4.1.182
   2,3-Bis(3-hydroxytetradecanoyl)-beta-D-glucosaminyl 1-phosphate + UDP-2,3-bis(3-hydroxytetradecanoyl)glucosamine => H+ + Lipid A Disaccharide + UDP  (cytosol)
   Genes: Pseudomonas_E_yamanorum_MAG_01__testmultiplegenomes.RAST.CDS.1900

28. Tetraacyldisaccharide 4kinase (TDSK), EC 2.7.1.130
   ATP + Lipid A Disaccharide => ADP + H+ + 2,3,23-Tetrakis(beta-hydroxymyristoyl)-D-glucosaminyl-1,6-beta-D-glucosamine 1,4-bisphosphate  (cytosol)

29. UDP-sugar hydrolase (USHD), EC 3.6.1.54
   H2O + UDP-2,3-bis(3-hydroxytetradecanoyl)glucosamine => 2 H+ + 2,3-Bis(3-hydroxytetradecanoyl)-beta-D-glucosaminyl 1-phosphate + UMP  (cytosol)

Genes: Pseudomonas_E_yamanorum_MAG_01__testmultiplegenomes.RAST.CDS.118, Pseudomonas_E_yamanorum_MAG_01__testmultiplegenomes.RAST.CDS.2696, Pseudomonas_E_yamanorum_MAG_01__testmultiplegenomes.RAST.CDS.2710, Pseudomonas_E_yamanorum_MAG_01__testmultiplegenomes.RAST.CDS.2712, Pseudomonas_E_yamanorum_MAG_01__testmultiplegenomes.RAST.CDS.2713, Pseudomonas_E_yamanorum_MAG_01__testmultiplegenomes.RAST.CDS.1900, Pseudomonas_E_yamanorum_MAG_01__testmultiplegenomes.RAST.CDS.2867, Pseudomonas_E_yamanorum_MAG_01__testmultiplegenomes.RAST.CDS.1897, Pseudomonas_E_yamanorum_MAG_01__testmultiplegenomes.RAST.CDS.2995